EcuniculiEcunIII-L (maureencarey/paradigm): Energy Metabolism
Organism: an organism or community that the file does not name
3 reactions and 1 gene.
The model file names no subsystems; reactions are grouped by the subsystem or pathway that their identifiers have in BiGG, VMH, KEGG or MetaCyc, so a group may be only a fragment of its pathway.

- Ferredoxin (reduced form 4:2) + 3 H+ + Nicotinamide adenine dinucleotide - reduced → Ferredoxin (oxidized form 4:2) + 2 Hydrogen + Nicotinamide adenine dinucleotide in the cytosol. Ferredoxin NADH linked hydrogenase, encoded by M970_050970-t41_1-p1.
- Ferredoxin (reduced form 4:2) + 2 H+ → Ferredoxin (oxidized form 4:2) + Hydrogen in the cytosol. Official Name Ferredoxin hydrogenase, encoded by M970_050970-t41_1-p1.
- 3 ADP [cytosol] + 10 H+ [extracellular space] + 3 Phosphate [cytosol] → 3 ATP [cytosol] + 3 H2O [cytosol] + 7 H+ [cytosol]. ATP synthase (10 protons for three ATP), no gene assigned.